Nucleotide metabolism - Labrenzia sp. THAF35
KEGG pathway labt01232
Organism: Labrenzia sp. THAF35 (Prokaryotes > Bacteria > Alphaproteobacteria > Labrenzia)
Projected from a reference pathway through KEGG orthologs, so not all of it need apply to this organism.
Class: Pathway map

Guanine ribonucleotide biosynthesis, IMP => GDP,GTP (module M00050, complete in this genome):
(1) IMP => Xanthosine 5'-phosphate. IMP + NAD+ + H2O <=> Xanthosine 5'-phosphate + NADH + H+ (R01130, EC 1.1.1.205). Catalysed by IMP dehydrogenase: guaB2 (FIU93_20585).
(2) Xanthosine 5'-phosphate => GMP. ATP + Xanthosine 5'-phosphate + Ammonia <=> AMP + Diphosphate + GMP (R01230, EC 6.3.5.2). Catalysed by GMP synthase (glutamine-hydrolysing): guaA1 (FIU93_01170), guaA2 (FIU93_07320), guaA3 (FIU93_20570). Alternatively: ATP + Xanthosine 5'-phosphate + L-Glutamine + H2O <=> AMP + Diphosphate + GMP + L-Glutamate (R01231, EC 6.3.5.2). Catalysed by GMP synthase (glutamine-hydrolysing): guaA1, guaA2, guaA3.
(3) GMP <=> GDP. ATP + GMP <=> ADP + GDP (R00332, EC 2.7.4.8). Catalysed by guanylate kinase: gmk (FIU93_23860).
(4) GDP <=> GTP. ATP + GDP <=> ADP + GTP (R00330, EC 2.7.4.6). Catalysed by nucleoside-diphosphate kinase: ndk (FIU93_23765).

Pyrimidine ribonucleotide biosynthesis, UMP => UDP/UTP,CDP/CTP (module M00052, complete in this genome):
(1) UMP <=> UDP. ATP + UMP <=> ADP + UDP (R00158, EC 2.7.4.22). Catalysed by uridylate kinase: pyrH (FIU93_19500).
(2) UDP <=> UTP. ATP + UDP <=> ADP + UTP (R00156, EC 2.7.4.6). Catalysed by nucleoside-diphosphate kinase: ndk.
(3) UTP => CTP. ATP + UTP + Ammonia <=> ADP + Orthophosphate + CTP (R00571, EC 6.3.4.2). Catalysed by CTP synthase: pyrG (FIU93_19930). Alternatively: ATP + UTP + L-Glutamine + H2O <=> ADP + Orthophosphate + CTP + L-Glutamate (R00573, EC 6.3.4.2). Catalysed by CTP synthase: pyrG.
(4) CTP <=> CDP. ATP + CDP <=> ADP + CTP (R00570, EC 2.7.4.6). Catalysed by nucleoside-diphosphate kinase: ndk.

Adenine ribonucleotide degradation, AMP => Urate (module M00958, complete in this genome):
(1) AMP => IMP. Reaction R00181. No gene is listed for this step.
(2) IMP => Inosine. IMP + H2O <=> Inosine + Orthophosphate (R01126, EC 3.1.3.5). Catalysed by 5'/3'-nucleotidase: surE (FIU93_20830); 5'-nucleotidase / UDP-sugar diphosphatase: yfkN3 (FIU93_26855).
(3) From the substrate of step 1: AMP => Adenosine. AMP + H2O <=> Adenosine + Orthophosphate (R00183, EC 3.1.3.5). Catalysed by 5'/3'-nucleotidase: surE; 5'-nucleotidase / UDP-sugar diphosphatase: yfkN3.
(4) Adenosine => Inosine. Adenosine + H2O <=> Inosine + Ammonia (R01560, EC 3.5.4.4). Catalysed by adenosine deaminase: FIU93_02285; purine-nucleoside/S-methyl-5'-thioadenosine phosphorylase / adenosine deaminase: yfiH (FIU93_13060).
(5) Inosine <=> Hypoxanthine. Inosine + Orthophosphate <=> Hypoxanthine + alpha-D-Ribose 1-phosphate (R01863, EC 2.4.2.1). Catalysed by purine-nucleoside phosphorylase: xapA (FIU93_02305); purine-nucleoside/S-methyl-5'-thioadenosine phosphorylase / adenosine deaminase: yfiH.
(6) Hypoxanthine => Xanthine. Hypoxanthine + NAD+ + H2O <=> Xanthine + NADH + H+ (R01768, EC 1.17.1.4). Catalysed by xanthine dehydrogenase small subunit: cutS1 (FIU93_04925), kdhB (FIU93_20390); xanthine dehydrogenase large subunit: hcrA (FIU93_04930), pucD (FIU93_20385).
(7) Xanthine => Urate. Xanthine + NAD+ + H2O <=> Urate + NADH + H+ (R02103, EC 1.17.1.4). Catalysed by xanthine dehydrogenase small subunit: cutS1, kdhB; xanthine dehydrogenase large subunit: hcrA, pucD.

Adenine ribonucleotide biosynthesis, IMP => ADP,ATP (module M00049, complete in this genome):
(1) IMP => N6-(1,2-Dicarboxyethyl)-AMP. GTP + IMP + L-Aspartate <=> GDP + Orthophosphate + N6-(1,2-Dicarboxyethyl)-AMP (R01135, EC 6.3.4.4). Catalysed by adenylosuccinate synthase: purA (FIU93_10575).
(2) N6-(1,2-Dicarboxyethyl)-AMP => AMP. N6-(1,2-Dicarboxyethyl)-AMP <=> Fumarate + AMP (R01083, EC 4.3.2.2). Catalysed by adenylosuccinate lyase: purB (FIU93_16830).
(3) AMP <=> ADP. ATP + AMP <=> 2 ADP (R00127, EC 2.7.4.3). Catalysed by adenylate kinase: adk (FIU93_18555).
(4) ADP <=> ATP. ATP + NDP <=> ADP + Nucleoside triphosphate (R00331, EC 2.7.4.6). Catalysed by nucleoside-diphosphate kinase: ndk.

Guanine ribonucleotide degradation, GMP => Urate (module M00959, complete in this genome):
(1) GMP => Guanosine. GMP + H2O <=> Guanosine + Orthophosphate (R01227, EC 3.1.3.5). Catalysed by 5'/3'-nucleotidase: surE; 5'-nucleotidase / UDP-sugar diphosphatase: yfkN3.
(2) Guanosine <=> Guanine. Guanosine + Orthophosphate <=> Guanine + alpha-D-Ribose 1-phosphate (R02147, EC 2.4.2.1). Catalysed by purine-nucleoside phosphorylase: xapA; purine-nucleoside/S-methyl-5'-thioadenosine phosphorylase / adenosine deaminase: yfiH.
(3) Guanine => Xanthine. Guanine + H2O <=> Xanthine + Ammonia (R01676, EC 3.5.4.3). Catalysed by guanine deaminase: guaD1 (FIU93_04945), guaD2 (FIU93_22140), guaD3 (FIU93_29010).
(4) Xanthine => Urate. Reaction R02103 (cutS1, kdhB, hcrA, pucD), as in step 7 of module M00958.

Deoxyribonucleotide biosynthesis, ADP/GDP/CDP/UDP => dATP/dGTP/dCTP/dUTP (module M00053, partly present):
(1) ADP => dADP. dADP + Thioredoxin disulfide + H2O <=> Thioredoxin + ADP (R02017, EC 1.17.4.1). Catalysed by ribonucleoside-diphosphate reductase alpha chain: nrdJ (FIU93_19120).
(2) dADP <=> dATP. ATP + dADP <=> ADP + dATP (R01137, EC 2.7.4.6). Catalysed by nucleoside-diphosphate kinase: ndk.
(3) New starting compound: GDP => dGDP. dGDP + Thioredoxin disulfide + H2O <=> GDP + Thioredoxin (R02019, EC 1.17.4.1). Catalysed by ribonucleoside-diphosphate reductase alpha chain: nrdJ.
(4) dGDP <=> dGTP. ATP + dGDP <=> ADP + dGTP (R01857, EC 2.7.4.6). Catalysed by nucleoside-diphosphate kinase: ndk.
(5) New starting compound: CDP => dCDP. dCDP + Thioredoxin disulfide + H2O <=> Thioredoxin + CDP (R02024, EC 1.17.4.1). Catalysed by ribonucleoside-diphosphate reductase alpha chain: nrdJ.
(6) dCDP <=> dCTP. ATP + dCDP <=> ADP + dCTP (R02326, EC 2.7.4.6). Catalysed by nucleoside-diphosphate kinase: ndk.
(7) New starting compound: UDP <=> dUDP. dUDP + Thioredoxin disulfide + H2O <=> Thioredoxin + UDP (R02018, EC 1.17.4.1). Catalysed by ribonucleoside-diphosphate reductase alpha chain: nrdJ.
(8) dUDP <=> dUTP. ATP + dUDP <=> ADP + dUTP (R02331, EC 2.7.4.6). Catalysed by nucleoside-diphosphate kinase: ndk.

Pyrimidine deoxyribonucleotide biosynthesis, UDP => dTTP (module M00938, partly present):
(1) UDP <=> dUDP. Reaction R02018 (nrdJ), as in step 7 of module M00053.
(2) dUDP <=> dUTP. Reaction R02331 (ndk), as in step 8 of module M00053.
(3) dUTP => dUMP. dUTP + H2O <=> dUMP + Diphosphate (R02100, EC 3.6.1.23). Catalysed by dUTP diphosphatase: dut (FIU93_05400).
(4) dUMP => dTMP. dUMP + 5,10-Methylenetetrahydrofolate <=> Dihydrofolate + dTMP (R02101, EC 2.1.1.45). Catalysed by thymidylate synthase: thyA (FIU93_14975).
(5) dTMP => dTDP. ATP + dTMP <=> ADP + dTDP (R02094, EC 2.7.4.9). Catalysed by dTMP kinase: tmk (FIU93_20250).
(6) dTDP <=> dTTP. ATP + dTDP <=> ADP + dTTP (R02093, EC 2.7.4.6). Catalysed by nucleoside-diphosphate kinase: ndk.

Further reactions:
  AMP => Adenine. AMP + H2O <=> Adenine + D-Ribose 5-phosphate (R00182, EC 3.2.2.4). Catalysed by AMP nucleosidase: amn (FIU93_00500).
  Adenine <=> AMP. AMP + Diphosphate <=> Adenine + 5-Phospho-alpha-D-ribose 1-diphosphate (R00190, EC 2.4.2.7). Catalysed by adenine phosphoribosyltransferase: apt (FIU93_12905).
  Adenine => Hypoxanthine. Adenine + H2O <=> Hypoxanthine + Ammonia (R01244, EC 3.5.4.2). Catalysed by adenine deaminase: adeC (FIU93_02955), ade (FIU93_15500).
  Hypoxanthine => IMP. IMP + Diphosphate <=> Hypoxanthine + 5-Phospho-alpha-D-ribose 1-diphosphate (R01132, EC 2.4.2.8). Catalysed by hypoxanthine phosphoribosyltransferase: hpt (FIU93_06275).
  dGTP => Deoxyguanosine. dGTP + H2O <=> Deoxyguanosine + Triphosphate (R01856, EC 3.1.5.1). Catalysed by dGTPase: dgt (FIU93_20900).
  dGMP => Deoxyguanosine. dGMP + H2O <=> Deoxyguanosine + Orthophosphate (R01968, EC 3.1.3.5, 3.1.3.89). Catalysed by 5'/3'-nucleotidase: surE; 5'-nucleotidase: FIU93_00230, FIU93_22560; 5'-nucleotidase / UDP-sugar diphosphatase: yfkN3.
  Deoxyguanosine <=> Guanine. Deoxyguanosine + Orthophosphate <=> Guanine + 2-Deoxy-D-ribose 1-phosphate (R01969, EC 2.4.2.1). Catalysed by purine-nucleoside phosphorylase: xapA.
  Guanine => GMP. GMP + Diphosphate <=> Guanine + 5-Phospho-alpha-D-ribose 1-diphosphate (R01229, EC 2.4.2.22, 2.4.2.8). Catalysed by hypoxanthine phosphoribosyltransferase: hpt; xanthine phosphoribosyltransferase: gpt (FIU93_17925).
  dGMP <=> dGDP. ATP + dGMP <=> ADP + dGDP (R02090, EC 2.7.4.8). Catalysed by guanylate kinase: gmk.
  Cytosine => Uracil. Cytosine + H2O <=> Uracil + Ammonia (R00974, EC 3.5.4.1). Catalysed by cytosine/creatinine deaminase: codA1 (FIU93_04680), codA2 (FIU93_13020), codA3 (FIU93_18265).
  Uracil => UMP. UMP + Diphosphate <=> Uracil + 5-Phospho-alpha-D-ribose 1-diphosphate (R00966, EC 2.4.2.9). Catalysed by uracil phosphoribosyltransferase: upp (FIU93_02270).
  UMP => Uridine. UMP + H2O <=> Uridine + Orthophosphate (R00963, EC 3.1.3.5). Catalysed by 5'/3'-nucleotidase: surE; 5'-nucleotidase / UDP-sugar diphosphatase: yfkN3.
  CMP => Cytidine. CMP + H2O <=> Cytidine + Orthophosphate (R00511, EC 3.1.3.5). Catalysed by 5'/3'-nucleotidase: surE; 5'-nucleotidase / UDP-sugar diphosphatase: yfkN3.
  CMP <=> CDP. ATP + CMP <=> ADP + CDP (R00512, EC 2.7.4.25). Catalysed by CMP/dCMP kinase: cmk (FIU93_03135).
  Cytidine => Uridine. Cytidine + H2O <=> Uridine + Ammonia (R01878, EC 3.5.4.5). Catalysed by cytidine deaminase: cdd (FIU93_02310).
  dCMP => dUMP. dCMP + H2O <=> dUMP + Ammonia (R01663, EC 3.5.4.12). Catalysed by dCMP deaminase: tadA3 (FIU93_29640).
  dUMP => dUDP. ATP + dUMP <=> ADP + dUDP (R02098, EC 2.7.4.9). Catalysed by dTMP kinase: tmk.
  dUMP => Deoxyuridine. dUMP + H2O <=> Deoxyuridine + Orthophosphate (R02102, EC 3.1.3.5, 3.1.3.89). Catalysed by 5'/3'-nucleotidase: surE; 5'-nucleotidase: FIU93_00230, FIU93_22560; 5'-nucleotidase / UDP-sugar diphosphatase: yfkN3.
  Deoxyuridine => dUMP. ATP + Deoxyuridine <=> ADP + dUMP (R02099, EC 2.7.1.21). Catalysed by thymidine kinase: tdk (FIU93_13190).
  dCMP => Deoxycytidine. dCMP + H2O <=> Deoxycytidine + Orthophosphate (R01664, EC 3.1.3.5, 3.1.3.89). Catalysed by 5'/3'-nucleotidase: surE; 5'-nucleotidase: FIU93_00230, FIU93_22560; 5'-nucleotidase / UDP-sugar diphosphatase: yfkN3.
  dCMP <=> dCDP. ATP + dCMP <=> ADP + dCDP (R01665, EC 2.7.4.25). Catalysed by CMP/dCMP kinase: cmk.
  Deoxycytidine => Deoxyuridine. Deoxycytidine + H2O <=> Deoxyuridine + Ammonia (R02485, EC 3.5.4.5). Catalysed by cytidine deaminase: cdd.
  dCTP => dUTP. dCTP + H2O <=> dUTP + Ammonia (R02325, EC 3.5.4.13). Catalysed by dCTP deaminase: FIU93_28055.
  dTMP => Thymidine. dTMP + H2O <=> Thymidine + Orthophosphate (R01569, EC 3.1.3.5, 3.1.3.89). Catalysed by 5'/3'-nucleotidase: surE; 5'-nucleotidase: FIU93_00230, FIU93_22560; 5'-nucleotidase / UDP-sugar diphosphatase: yfkN3.
  Thymidine => dTMP. ATP + Thymidine <=> ADP + dTMP (R01567, EC 2.7.1.21). Catalysed by thymidine kinase: tdk.
  Thymidine <=> Thymine. Thymidine + Orthophosphate <=> Thymine + 2-Deoxy-D-ribose 1-phosphate (R01570, EC 2.4.2.4). Catalysed by thymidine phosphorylase: deoA (FIU93_02295).
  dTTP => dTMP. dTTP + H2O <=> dTMP + Diphosphate (R11323, EC 3.6.1.9, 3.6.1.-). Catalysed by nucleoside triphosphate diphosphatase: mazG (FIU93_20140); nucleoside triphosphate pyrophosphatase: maf (FIU93_05890), yhdE (FIU93_26865).
  Adenosine <=> Adenine. Adenosine + Orthophosphate <=> Adenine + alpha-D-Ribose 1-phosphate (R01561, EC 2.4.2.1). Catalysed by purine-nucleoside phosphorylase: xapA; purine-nucleoside/S-methyl-5'-thioadenosine phosphorylase / adenosine deaminase: yfiH.
  Xanthine => Xanthosine 5'-phosphate. Xanthosine 5'-phosphate + Diphosphate <=> Xanthine + 5-Phospho-alpha-D-ribose 1-diphosphate (R02142, EC 2.4.2.22, 2.4.2.8). Catalysed by hypoxanthine phosphoribosyltransferase: hpt; xanthine phosphoribosyltransferase: gpt.
  Xanthosine 5'-phosphate => Xanthosine. Xanthosine 5'-phosphate + H2O <=> Xanthosine + Orthophosphate (R02719, EC 3.1.3.5). Catalysed by 5'/3'-nucleotidase: surE; 5'-nucleotidase / UDP-sugar diphosphatase: yfkN3.
  Xanthosine <=> Xanthine. Xanthosine + Orthophosphate <=> Xanthine + alpha-D-Ribose 1-phosphate (R02297, EC 2.4.2.1). Catalysed by purine-nucleoside phosphorylase: xapA.
  ATP => AMP. ATP + H2O <=> AMP + Diphosphate (R00087, EC 3.6.1.9). Catalysed by nucleoside triphosphate diphosphatase: mazG.
  GTP => GMP. GTP + H2O <=> GMP + Diphosphate (R00426, EC 3.6.1.9). Catalysed by nucleoside triphosphate diphosphatase: mazG.
  UTP => UMP. UTP + H2O <=> UMP + Diphosphate (R00662, EC 3.6.1.9, 3.6.1.-). Catalysed by nucleoside triphosphate diphosphatase: mazG; nucleoside triphosphate pyrophosphatase: maf, yhdE.
  CTP => CMP. CTP + H2O <=> CMP + Diphosphate (R00515, EC 3.6.1.9, 3.6.1.-). Catalysed by nucleoside triphosphate diphosphatase: mazG; nucleoside triphosphate pyrophosphatase: maf, yhdE.
  XTP => Xanthosine 5'-phosphate. XTP + H2O <=> Xanthosine 5'-phosphate + Diphosphate (R02720, EC 3.6.1.66). Catalysed by XTP/dITP diphosphohydrolase: FIU93_05625.
  dIDP <=> dITP. ATP + dIDP <=> ADP + dITP (R03530, EC 2.7.4.6). Catalysed by nucleoside-diphosphate kinase: ndk.
  dITP => 2'-Deoxyinosine 5'-phosphate. dITP + H2O <=> 2'-Deoxyinosine 5'-phosphate + Diphosphate (R03531, EC 3.6.1.66). Catalysed by XTP/dITP diphosphohydrolase: FIU93_05625.
  2'-Deoxyinosine 5'-phosphate => Deoxyinosine. 2'-Deoxyinosine 5'-phosphate + H2O <=> Deoxyinosine + Orthophosphate (R12958, EC 3.1.3.5, 3.1.3.89). Catalysed by 5'/3'-nucleotidase: surE; 5'-nucleotidase: FIU93_00230, FIU93_22560; 5'-nucleotidase / UDP-sugar diphosphatase: yfkN3.
  Deoxyinosine <=> Hypoxanthine. Deoxyinosine + Orthophosphate <=> Hypoxanthine + 2-Deoxy-D-ribose 1-phosphate (R02748, EC 2.4.2.1). Catalysed by purine-nucleoside phosphorylase: xapA.
  IDP <=> ITP. ATP + IDP <=> ADP + ITP (R00722, EC 2.7.4.6). Catalysed by nucleoside-diphosphate kinase: ndk.
  dAMP <=> dADP. ATP + dAMP <=> ADP + dADP (R01547, EC 2.7.4.3). Catalysed by adenylate kinase: adk.
  dAMP => Deoxyadenosine. dAMP + H2O <=> Deoxyadenosine + Orthophosphate (R02088, EC 3.1.3.5, 3.1.3.89). Catalysed by 5'/3'-nucleotidase: surE; 5'-nucleotidase: FIU93_00230, FIU93_22560; 5'-nucleotidase / UDP-sugar diphosphatase: yfkN3.
  Deoxyadenosine => Deoxyinosine. Deoxyadenosine + H2O <=> Deoxyinosine + Ammonia (R02556, EC 3.5.4.4). Catalysed by adenosine deaminase: FIU93_02285.
  Deoxyadenosine <=> Adenine. Deoxyadenosine + Orthophosphate <=> Adenine + 2-Deoxy-D-ribose 1-phosphate (R02557, EC 2.4.2.1). Catalysed by purine-nucleoside phosphorylase: xapA.

Modules complete in this genome:
  Adenine ribonucleotide biosynthesis, IMP => ADP,ATP (M00049)
  Guanine ribonucleotide biosynthesis, IMP => GDP,GTP (M00050)
  Pyrimidine ribonucleotide biosynthesis, UMP => UDP/UTP,CDP/CTP (M00052)
  Guanine ribonucleotide degradation, GMP => Urate (M00959)
  Adenine ribonucleotide degradation, AMP => Urate (M00958)
